AGORA2 Mycobacterium avium subsp paratuberculosis S397: Sphingolipid metabolism
Organism: Mycobacterium avium subsp paratuberculosis S397
8 reactions and 4 genes.
Reactions are grouped by the subsystem they have in other AGORA2 strains.

1. N-Acetyl-D-galactosaminyl-(N-acetylneuraminyl)-D-galactosyl-D-glucosylceramide Hydrolase (AGAGGCERH)
   N-Acetyl-D-galactosaminyl-1,4-beta-N-acetylneuraminyl-2,3-alpha-D- galactosyl-1,4-beta-D-glucosylceramide + H2O <-> N-acetylneuraminate + GA2  (cytoplasm)
   Genes: MAPS_RS09840 or WP_003874044.1

2. (N-Acetylneuraminyl)-D-galactosyl-D-glucosylceramide hydrolase (DGALGCH)
   beta-D-Galactosyl-1,4-beta-D-glucosylceramide + N-acetylneuraminate <-> alpha-N-acetylneuraminosyl-(2->3)-beta-D-galactosyl-(1->4)-beta-D-glucosylceramide(1-) + H2O  (cytoplasm)
   Genes: MAPS_RS09840 or WP_003874044.1

3. Phosphatidate Phosphatase (HMR_0767), EC 3.1.3.4
   ceramide 1-phosphate(2-) + H2O -> N-acylsphingosine + phosphate  (cytoplasm)
   Genes: WP_003874378.1

4. Phosphatidate Phosphatase (HMR_0775), EC 3.1.3.4
   H2O + sphingosine 1-phosphate(1-) -> phosphate + sphingosine(1+)  (cytoplasm)
   Genes: WP_003874378.1

5. Sialidase, Cytosol (Neu2) (NEU21)
   N-acetylneuraminosyl-D-galactosyl-N-acetyl-D-galactosaminyl-(N-acetylneuraminosyl)-D-galactosyl-D-glucosylceramide dianion + H2O -> N-acetylneuraminate + ganglioside GM1  (cytoplasm)
   Genes: MAPS_RS09840 or WP_003874044.1

6. 3-Sn-Phosphatidate Phosphohydrolase Sphingolipid Metabolism (r0787), EC 3.1.3.4
   H2O + (2S,3R)-2-azaniumyl-3-hydroxyoctadecyl phosphate -> phosphate + sphinganine(1+)  (cytoplasm)
   Genes: WP_003874378.1

7. S-Adenosyl-L-Methionine:Methylethanolamine Phosphate N-Methyltransferase (r0788), EC 2.1.1.103
   N-methylethanolaminium phosphate(1-) + S-Adenosyl-L-methionine <-> Phosphodimethylethanolamine + S-Adenosyl-L-homocysteine + 2 H+  (cytoplasm)
   Genes: WP_003875136.1

8. S-Adenosyl-L-Methionine:Phosphodimethylethanolamine N-Methyltransferase (r0789), EC 2.1.1.103
   Phosphodimethylethanolamine + S-Adenosyl-L-methionine <-> S-Adenosyl-L-homocysteine + choline phosphate(1-)  (cytoplasm)
   Genes: WP_003875136.1

Genes: MAPS_RS09840, WP_003874044.1, WP_003874378.1, WP_003875136.1